One subsystem of bin.2.orig (franciscozorrilla/metaGEM), a genome-scale metabolic model of an organism or community that the file does not name: 4 reactions and 1 gene.
The model file names no subsystems; reactions are grouped by the subsystem or pathway that their identifiers have in BiGG, VMH, KEGG or MetaCyc, so a group may be only a fragment of its pathway.

reaction | equation | compartment | EC | gene rule | PMID
Quinon:iron(III) oxidoreductase | 2 Fe3+ [extracellular space] + Ubiquinol [cytosol] -> 2 Fe2+ [extracellular space] + 2 H+ [extracellular space] + Ubiquinone [cytosol] | several | - | - | -
NADH dehydrogenase | 3 H+ [cytosol] + NADH [cytosol] + Ubiquinone [cytosol] -> NAD+ [cytosol] + 2 H+ [extracellular space] + Ubiquinol [cytosol] | several | - | NODE_15_length_77864_cov_7_013559 | -
Ferredoxin NADH linked hydrogenase | 3 H+ + NADH + Ferredoxin (reduced form 4:2) -> 2 H2 + NAD+ + Ferredoxin (oxidized form 4:2) | cytosol | - | NODE_15_length_77864_cov_7_013559 | -
Ferredoxin NADPH linked hydrogenase | 2 H2 + NADP+ + Ferredoxin (oxidized form 4:2) <-> 3 H+ + NADPH + Ferredoxin (reduced form 4:2) | cytosol | - | NODE_15_length_77864_cov_7_013559 | -

Subsystem: Energy Metabolism